166486.0 (lanl/friendlyNets): Transport
Organism: Roseburia intestinalis
88 reactions and 116 genes.
The model file names no subsystems; reactions are grouped by the subsystem or pathway that their identifiers have in BiGG, VMH, KEGG or MetaCyc, so a group may be only a fragment of its pathway.

reaction | equation | compartment | EC | gene rule | PMID
Transport of dicarboxylates, extracellular | H+ [extracellular space] + Fumarate [extracellular space] <-> Fumarate [cytosol] + H+ [cytosol] | several | 2.A.56.-.- | UQT29163.1 or UQT29168.1 | -
D-galactose transport via ABC system | Galactose [extracellular space] + H2O [cytosol] + ATP [cytosol] -> Galactose [cytosol] + ADP [cytosol] + Phosphate [cytosol] + H+ [cytosol] | several | - | UQT31610.1 or UQT31608.1 or UQT31615.1 or UQT31609.1 | -
Transport of succinate, extracellular | Succinate [extracellular space] + H+ [extracellular space] <-> Succinate [cytosol] + H+ [cytosol] | several | 2.A.56.-.- | UQT29163.1 or UQT29168.1 | -
L-methionine R-oxide transport via ABC system | L-methionine R-oxide [extracellular space] + H2O [cytosol] + ATP [cytosol] -> L-methionine R-oxide [cytosol] + ADP [cytosol] + Phosphate [cytosol] + H+ [cytosol] | several | - | UQT31240.1 and UQT31241.1 | -
Lead (Pb+2) ABC transporter | Pb [cytosol] + H2O [cytosol] + ATP [cytosol] -> Pb [extracellular space] + ADP [cytosol] + Phosphate [cytosol] + H+ [cytosol] | several | - | UQT32510.1 or UQT29997.1 or UQT30068.1 or UQT30818.1 | -
salicin transport via PEP:Pyr PTS | Salicin [extracellular space] + Phosphoenolpyruvate [cytosol] <-> Salicin-6P [cytosol] + Pyruvate [cytosol] | several | - | UQT30523.1 or UQT29221.1 | -
D-glucosamine transport via PEP:Pyr PTS | GLUM [extracellular space] + Phosphoenolpyruvate [cytosol] <-> D-Glucosamine phosphate [cytosol] + Pyruvate [cytosol] | several | - | UQT30523.1 or UQT29221.1 | -
D-fructose transport via PEP:Pyr PTS | D-Fructose [extracellular space] + Phosphoenolpyruvate [cytosol] <-> D-fructose-1-phosphate [cytosol] + Pyruvate [cytosol] | several | - | UQT30525.1 or UQT30525.1 or UQT30523.1 or UQT29221.1 or UQT30525.1 | -
mannitol transport via PEP:Pyr PTS | D-Mannitol [extracellular space] + Phosphoenolpyruvate [cytosol] <-> D-mannitol-1-phosphate [cytosol] + Pyruvate [cytosol] | several | - | UQT30523.1 or UQT29221.1 | -
maltose transport via PEP:Pyr PTS | Maltose [extracellular space] + Phosphoenolpyruvate [cytosol] <-> maltose-6-phosphate [cytosol] + Pyruvate [cytosol] | several | - | UQT30523.1 or UQT29221.1 | -
sucrose transport via PEP:Pyr PTS | Sucrose [extracellular space] + Phosphoenolpyruvate [cytosol] <-> 6-Phosphosucrose [cytosol] + Pyruvate [cytosol] | several | - | UQT30523.1 or UQT29221.1 | -
Galactitol transport via PEP:Pyr PTS | Dulcose [extracellular space] + Phosphoenolpyruvate [cytosol] <-> Galactitol 1-phosphate [cytosol] + Pyruvate [cytosol] | several | - | UQT30523.1 or UQT29221.1 | -
N-Acetyl-D-glucosamine transport via PEP:Pyr PTS | N-Acetyl-D-glucosamine [extracellular space] + Phosphoenolpyruvate [cytosol] <-> Pyruvate [cytosol] + N-Acetyl-D-glucosamine 6-phosphate [cytosol] | several | - | UQT30523.1 or UQT29221.1 | -
arbutin transport via PEP:Pyr PTS | Ursin [extracellular space] + Phosphoenolpyruvate [cytosol] <-> Arbutin-6P [cytosol] + Pyruvate [cytosol] | several | - | UQT30523.1 or UQT29221.1 | -
D-sorbitol transport via PEP:Pyr PTS (periplasm) | Sorbitol [extracellular space] + Phosphoenolpyruvate [cytosol] <-> Sorbitol 6-phosphate [cytosol] + Pyruvate [cytosol] | several | - | UQT30523.1 or UQT29221.1 | -
D-mannose transport via PEP:Pyr PTS | D-Mannose [extracellular space] + Phosphoenolpyruvate [cytosol] <-> D-mannose-6-phosphate [cytosol] + Pyruvate [cytosol] | several | - | UQT30523.1 or UQT29221.1 | -
D-glucose transport via PEP:Pyr PTS | D-Glucose [extracellular space] + Phosphoenolpyruvate [cytosol] <-> D-glucose-6-phosphate [cytosol] + Pyruvate [cytosol] | several | - | UQT29220.1 or UQT31284.1 or UQT30524.1 or UQT30523.1 or UQT29221.1 | -
trehalose transport via PEP:Pyr PTS | TRHL [extracellular space] + Phosphoenolpyruvate [cytosol] <-> Trehalose 6-phosphate [cytosol] + Pyruvate [cytosol] | several | - | UQT30523.1 or UQT29221.1 | -
Na+/Proline-L symporter | L-Proline [extracellular space] + Na+ [extracellular space] <-> L-Proline [cytosol] + Na+ [cytosol] | several | - | UQT32432.1 | -
Cadmium-translocating P-type ATPase | Cd2+ [cytosol] + H2O [cytosol] + ATP [cytosol] -> Cd2+ [extracellular space] + ADP [cytosol] + Phosphate [cytosol] + H+ [cytosol] | several | 3.6.3.3, 3.6.3.46, 3.A.3.-.- | UQT32510.1 or UQT29997.1 or UQT30068.1 or UQT30818.1 | -
Cob(1)alamin transport via ABC system (periplasm) | Cbl [extracellular space] + H2O [cytosol] + ATP [cytosol] -> Cbl [cytosol] + ADP [cytosol] + Phosphate [cytosol] + H+ [cytosol] | several | 3.6.3.33 | UQT30257.1 or UQT30256.1 or UQT30258.1 | -
Na+/glutamate symport | L-Glutamate [extracellular space] + Na+ [extracellular space] <-> L-Glutamate [cytosol] + Na+ [cytosol] | several | - | UQT31232.1 | -
calcium transport in/out via proton antiporter | Ca2+ [cytosol] + H+ [extracellular space] <-> Ca2+ [extracellular space] + H+ [cytosol] | several | 2.A.19.-.- | UQT30741.1 | -
nonpolar-amino-acid-transporting ATPase | L-Leucine [extracellular space] + H2O [cytosol] + ATP [cytosol] -> L-Leucine [cytosol] + ADP [cytosol] + Phosphate [cytosol] + H+ [cytosol] | several | 3.6.3.22 | UQT29861.1 or UQT29863.1 or UQT29864.1 or UQT29860.1 or UQT29862.1 | -
Branched chain amino acid:H+ symporter (Leucine) | H+ [extracellular space] + L-Leucine [extracellular space] <-> H+ [cytosol] + L-Leucine [cytosol] | several | - | UQT31438.1 | -
oligopeptide-transporting ATPase | Cys-Gly [extracellular space] + H2O [cytosol] + ATP [cytosol] -> Cys-Gly [cytosol] + ADP [cytosol] + Phosphate [cytosol] + H+ [cytosol] | several | 3.6.3.23, 3.A.1.5.- | UQT29868.1 | -
Ammonia transport via diffusion | NH3 [extracellular space] <-> NH3 [cytosol] | several | - | UQT31130.1 | -
nickel transport via ABC system | Ni2+ [extracellular space] + H2O [cytosol] + ATP [cytosol] -> Ni2+ [cytosol] + ADP [cytosol] + Phosphate [cytosol] + H+ [cytosol] | several | 3.6.3.24, 7.2.2.i | UQT29356.1 | -
potassium irreversible transport via proton symporter | K+ [extracellular space] + H+ [extracellular space] <-> K+ [cytosol] + H+ [cytosol] | several | 2.A.37.-.- | UQT30132.1 or UQT30133.1 | -
phosphate-transporting ATPase | Phosphate [extracellular space] + H2O [cytosol] + ATP [cytosol] -> ADP [cytosol] + 2 Phosphate [cytosol] + H+ [cytosol] | several | 3.6.3.27, 3.A.1.7.-, 7.3.2.1 | UQT31070.1 or UQT30645.1 or UQT30965.1 or UQT31700.1 or UQT31829.1 or UQT29390.1 or UQT31328.1 or UQT30060.1 or UQT29392.1 or UQT32325.1 or UQT31192.1 or UQT30733.1 or UQT30732.1 or UQT30731.1 or UQT30734.1 | -
nonpolar-amino-acid-transporting ATPase | L-Methionine [extracellular space] + H2O [cytosol] + ATP [cytosol] -> L-Methionine [cytosol] + ADP [cytosol] + Phosphate [cytosol] + H+ [cytosol] | several | 3.6.3.22 | (UQT31240.1 and UQT31241.1) or UQT31239.1 | -
Branched chain amino acid:H+ symporter (Isoleucine) | L-Isoleucine [extracellular space] + H+ [extracellular space] <-> H+ [cytosol] + L-Isoleucine [cytosol] | several | - | UQT31438.1 | -
melibiose transport in via symport | Melibiose [extracellular space] + H+ [extracellular space] <-> Melibiose [cytosol] + H+ [cytosol] | several | - | UQT31252.1 or UQT32042.1 | -
spermidine transport via ABC system | Spermidine [extracellular space] + H2O [cytosol] + ATP [cytosol] -> Spermidine [cytosol] + ADP [cytosol] + Phosphate [cytosol] + H+ [cytosol] | several | 3.6.3.31 | UQT32218.1 or UQT32215.1 or UQT32217.1 or UQT32216.1 | -
D-xylose transport in via proton symport | Xylose [extracellular space] + H+ [extracellular space] <-> Xylose [cytosol] + H+ [cytosol] | several | - | UQT30799.1 or UQT29743.1 | -
D-methionine transport via ABC system | D-Methionine [extracellular space] + H2O [cytosol] + ATP [cytosol] -> D-Methionine [cytosol] + ADP [cytosol] + Phosphate [cytosol] + H+ [cytosol] | several | 7.4.2.j | UQT31240.1 and UQT31241.1 | -
L-alanine transport in via proton symport | L-Alanine [extracellular space] + H+ [extracellular space] <-> L-Alanine [cytosol] + H+ [cytosol] | several | - | UQT30266.1 | -
Alanine-Sodium symporter | L-Alanine [extracellular space] + Na+ [extracellular space] <-> L-Alanine [cytosol] + Na+ [cytosol] | several | - | UQT30266.1 | -
Gly-Cys ABC transporters | Gly-Cys [extracellular space] + H2O [cytosol] + ATP [cytosol] -> ADP [cytosol] + Phosphate [cytosol] + H+ [cytosol] + Gly-Cys [cytosol] | several | 3.A.1.5.- | UQT29867.1 or UQT29358.1 or UQT30270.1 or UQT32537.1 or UQT29357.1 or UQT30269.1 | -
putrescine transport via ABC system | Putrescine [extracellular space] + H2O [cytosol] + ATP [cytosol] -> ADP [cytosol] + Phosphate [cytosol] + H+ [cytosol] + Putrescine [cytosol] | several | 3.6.3.31 | UQT32218.1 or UQT32215.1 or UQT32217.1 or UQT32216.1 | -
Xanthine ion-coupled transport | XAN [extracellular space] + H+ [extracellular space] <-> XAN [cytosol] + H+ [cytosol] | several | 2.A.40.-.- | UQT31448.1 | -
riboflavin transport in via proton symport | Riboflavin [extracellular space] + H+ [extracellular space] <-> H+ [cytosol] + Riboflavin [cytosol] | several | - | UQT29896.1 | -
ATP phosphohydrolase (disaccharide-importing) | Amylotriose [extracellular space] + H2O [cytosol] + ATP [cytosol] -> Amylotriose [cytosol] + ADP [cytosol] + Phosphate [cytosol] + H+ [cytosol] | several | 3.6.3.18 | UQT29347.1 | -
D-alanine transport via proton symport | D-Alanine [extracellular space] + H+ [extracellular space] <-> H+ [cytosol] + D-Alanine [cytosol] | several | 2.A.3.1.- | UQT30266.1 | -
iron (II) transport via diffusion (extracellular to periplasm) | Fe2+ [cytosol] <-> Fe2+ [extracellular space] | several | - | UQT29113.1 or UQT29231.1 | -
Maltose-ABC transport | H2O [cytosol] + ATP [cytosol] + Maltose [extracellular space] -> ADP [cytosol] + Phosphate [cytosol] + H+ [cytosol] + Maltose [cytosol] | several | 3.6.3.18, 3.6.3.19, 3.A.1.1.- | UQT32461.1 or UQT31720.1 or UQT30287.1 or UQT31636.1 or UQT32308.1 or UQT31712.1 or UQT32059.1 or UQT30656.1 or UQT30853.1 or UQT32231.1 or UQT29119.1 or UQT30566.1 or UQT31637.1 or UQT30655.1 or UQT31713.1 or UQT31750.1 or UQT32309.1 or UQT30286.1 or UQT32232.1 or UQT29347.1 or UQT31101.1 or UQT31721.1 or UQT32060.1 or UQT31100.1 or UQT31719.1 | -
sulfate-transporting ATPase | Sulfate [extracellular space] + H2O [cytosol] + ATP [cytosol] -> ADP [cytosol] + Phosphate [cytosol] + Sulfate [cytosol] + H+ [cytosol] | several | 3.6.3.25 | UQT30007.1 and (UQT30006.1 or UQT31756.1) and (UQT30005.1 or UQT31757.1) and UQT30008.1 | -
sulfate transport in via proton symport | Sulfate [extracellular space] + H+ [extracellular space] <-> Sulfate [cytosol] + H+ [cytosol] | several | 2.A.53.-.- | UQT30910.1 or UQT30079.1 | -
Proton sodium antiport | H+ [cytosol] + Na+ [extracellular space] <-> H+ [extracellular space] + Na+ [cytosol] | several | - | UQT30741.1 or (UQT31979.1 and UQT29135.1) or UQT29135.1 | -
cobalt (Co+2) transport via diffusion (extracellular to periplasm) | Co2+ [cytosol] <-> Co2+ [extracellular space] | several | - | UQT30135.1 | -
L-methionine S-oxide transport via ABC system | L-Methionine S-oxide [extracellular space] + H2O [cytosol] + ATP [cytosol] -> L-Methionine S-oxide [cytosol] + ADP [cytosol] + Phosphate [cytosol] + H+ [cytosol] | several | - | UQT31240.1 and UQT31241.1 | -
Mercury (Hg+2) ABC transporter (periplasm) | Hg2+ [cytosol] + H2O [cytosol] + ATP [cytosol] -> Hg2+ [extracellular space] + ADP [cytosol] + Phosphate [cytosol] + H+ [cytosol] | several | - | UQT32510.1 or UQT29997.1 or UQT30068.1 or UQT30818.1 | -
phosphate transport in/out via three Na+ symporter | Phosphate [extracellular space] + 3 Na+ [extracellular space] <-> Phosphate [cytosol] + 3 Na+ [cytosol] | several | 2.A.58.-.- | UQT30736.1 or UQT29030.1 | -
thiosulfate transport via ABC system | H2S2O3 [extracellular space] + H2O [cytosol] + ATP [cytosol] -> ADP [cytosol] + Phosphate [cytosol] + H+ [cytosol] + H2S2O3 [cytosol] | several | 3.6.3.25, 7.3.2.d | UQT30008.1 or UQT30005.1 or UQT31757.1 | -
maltohexaose transport via ABC system (periplasm) | Maltohexaose [extracellular space] + H2O [cytosol] + ATP [cytosol] -> ADP [cytosol] + Phosphate [cytosol] + H+ [cytosol] + Maltohexaose [cytosol] | several | - | UQT29347.1 | -
nonpolar-amino-acid-transporting ATPase | H2O [cytosol] + ATP [cytosol] + L-Isoleucine [extracellular space] -> ADP [cytosol] + Phosphate [cytosol] + H+ [cytosol] + L-Isoleucine [cytosol] | several | 3.6.3.22 | UQT29861.1 or UQT29863.1 or UQT29864.1 or UQT29860.1 or UQT29862.1 | -
Biotin ABC transporter | BIOT [extracellular space] + H2O [cytosol] + ATP [cytosol] -> ADP [cytosol] + Phosphate [cytosol] + H+ [cytosol] + BIOT [cytosol] | several | - | UQT30717.1 or UQT32055.1 or UQT32556.1 or UQT30315.1 | -
Vitamin ABC transport | Vitamin B12 [extracellular space] + H2O [cytosol] + ATP [cytosol] -> Vitamin B12 [cytosol] + ADP [cytosol] + Phosphate [cytosol] + H+ [cytosol] | several | - | UQT30257.1 or UQT30256.1 or UQT30258.1 | -
L-valine transport in via proton symport | L-Valine [extracellular space] + H+ [extracellular space] <-> H+ [cytosol] + L-Valine [cytosol] | several | - | UQT31438.1 | -
Uracil permease | Uracil [extracellular space] + H+ [extracellular space] <-> H+ [cytosol] + Uracil [cytosol] | several | 2.A.40.-.- | UQT29900.1 or UQT31448.1 | -
nonpolar-amino-acid-transporting ATPase | H2O [cytosol] + ATP [cytosol] + L-Valine [extracellular space] -> ADP [cytosol] + Phosphate [cytosol] + H+ [cytosol] + L-Valine [cytosol] | several | 3.6.3.22 | UQT29861.1 or UQT29863.1 or UQT29864.1 or UQT29860.1 or UQT29862.1 | -
Potassium uptake | K+ [extracellular space] <-> K+ [cytosol] | several | 1.A.1.-.- | UQT29915.1 or UQT29431.1 | -
L-cystine transport via ABC system | L-Cystine [extracellular space] + H2O [cytosol] + ATP [cytosol] <-> L-Cystine [cytosol] + ADP [cytosol] + Phosphate [cytosol] + H+ [cytosol] | several | 3.A.1.3.- | UQT30840.1 | -
Adenosylcobalamin transport via ABC system (periplasm) | Calomide [extracellular space] + H2O [cytosol] + ATP [cytosol] -> ADP [cytosol] + Phosphate [cytosol] + H+ [cytosol] + Calomide [cytosol] | several | 3.6.3.33 | UQT30257.1 or UQT30256.1 or UQT30258.1 | -
D-alanyl-D-alanine (DalaDala) transport via ABC system (periplasm) | Ala-Ala [extracellular space] + H2O [cytosol] + ATP [cytosol] -> ADP [cytosol] + Phosphate [cytosol] + H+ [cytosol] + Ala-Ala [cytosol] | several | 3.6.3.23 | UQT29868.1 | -
H2Ot5 | H2O [cytosol] -> H2O [extracellular space] | several | - | - | -
ATP phosphohydrolase (ferric-ion-transporting) | fe3 [extracellular space] + H2O [cytosol] + ATP [cytosol] -> fe3 [cytosol] + ADP [cytosol] + Phosphate [cytosol] + H+ [cytosol] | several | 3.6.3.30, 7.2.2.e | - | -
O2 transport via diffusion | O2 [extracellular space] <-> O2 [cytosol] | several | - | - | -
CO2 transporter via diffusion | CO2 [extracellular space] <-> CO2 [cytosol] | several | - | - | -
Heme transport via ABC system | H2O [cytosol] + ATP [cytosol] + Heme [extracellular space] -> ADP [cytosol] + Phosphate [cytosol] + Heme [cytosol] + H+ [cytosol] | several | - | - | -
HISt2 | H+ [extracellular space] + L-Histidine [extracellular space] -> H+ [cytosol] + L-Histidine [cytosol] | several | - | - | -
Thiamine transporter | H+ [extracellular space] + Thiamin [extracellular space] -> H+ [cytosol] + Thiamin [cytosol] | several | - | - | -
ZN2t4 | Zn2+ [extracellular space] + H+ [cytosol] + K+ [cytosol] -> Zn2+ [cytosol] + H+ [extracellular space] + K+ [extracellular space] | several | - | - | -
manganese transport in via proton symport | Mn2+ [extracellular space] + H+ [extracellular space] -> Mn2+ [cytosol] + H+ [cytosol] | several | 2.A.55.-.- | - | -
folate transport via proton simport | H+ [extracellular space] + Folate [extracellular space] -> H+ [cytosol] + Folate [cytosol] | several | - | - | -
1,2 diacylglycerol transport via flipping (periplasm to cytoplasm, n-C18:0) | 1,2-Diacyl-sn-glycerol dioctadecanoyl [extracellular space] -> 1,2-Diacyl-sn-glycerol dioctadecanoyl [cytosol] | several | - | - | -
ATP phosphohydrolase (disaccharide-importing) | H2O [cytosol] + ATP [cytosol] + Sucrose [extracellular space] -> ADP [cytosol] + Phosphate [cytosol] + H+ [cytosol] + Sucrose [cytosol] | several | 3.6.3.18 | - | -
Reduced glutathione via ABC system (periplasm) | H2O [cytosol] + ATP [cytosol] + GSH [extracellular space] -> ADP [cytosol] + Phosphate [cytosol] + GSH [cytosol] + H+ [cytosol] | several | 7.4.2.i | - | -
Chloride/proton antiport | H+ [cytosol] + 2 Cl- [extracellular space] -> H+ [extracellular space] + 2 Cl- [cytosol] | several | - | - | -
TRANS-RXNBWI-115525 | H+ [cytosol] + fe3 [extracellular space] -> H+ [extracellular space] + fe3 [cytosol] | several | - | - | -
Nitrate reductase (Ubiquinol-8) | H+ [extracellular space] + Nitrate [cytosol] + Ubiquinol-8 [cytosol] -> H2O [cytosol] + Nitrite [cytosol] + Ubiquinone-8 [cytosol] | several | 1.7.99.4 | - | -
Copper transport via ABC system | Cu2+ [extracellular space] + H2O [cytosol] + ATP [cytosol] -> Cu2+ [cytosol] + ADP [cytosol] + Phosphate [cytosol] + H+ [cytosol] | several | - | UQT32510.1 or UQT29997.1 or UQT30068.1 or UQT30818.1 | -
Copper-transporting ATPase | H2O [cytosol] + ATP [cytosol] + Cu2+ [cytosol] -> ADP [cytosol] + Phosphate [cytosol] + Cu2+ [extracellular space] + H+ [cytosol] | several | 3.6.3.-, 3.6.3.4, 3.A.3.-.- | UQT32510.1 or UQT29997.1 or UQT30068.1 or UQT30818.1 | -
magnesium transport in/out via permease (no H+) | Mg [cytosol] <-> Mg [extracellular space] | several | 1.A.35.-.- | UQT30135.1 | -
Mg2+-importing ATPase | H2O [cytosol] + ATP [cytosol] + Mg [extracellular space] -> ADP [cytosol] + Phosphate [cytosol] + H+ [cytosol] + Mg [cytosol] | several | 3.6.3.2, 7.2.2.m | - | -
magnesium (Mg+2) transport in/out via proton antiport (periplasm) | 2 H+ [cytosol] + Mg [extracellular space] -> 2 H+ [extracellular space] + Mg [cytosol] | several | - | - | -
cytochrome-aa oxidase (2 protons translocated) | cytochrome-aa-red [cytosol] + 0.5 O2 [cytosol] + 4 H+ [cytosol] -> cytochrome-aa-ox [cytosol] + H2O [cytosol] + 2 H+ [extracellular space] | several | - | - | -
cytochrome-aa reductase (menaquinol: 2 protons) | Menaquinol 8 [cytosol] + cytochrome-aa-ox [cytosol] -> 2 H+ [extracellular space] + Menaquinone 8 [cytosol] + cytochrome-aa-red [cytosol] | several | - | - | -